# Phosphotransferase system (PTS) - Providencia stuartii 2017-45-35
KEGG pathway ptha02060
Organism: Providencia stuartii 2017-45-35 (Prokaryotes > Bacteria > Enterobacteria > Providencia)
Genes are placed on KEGG's reference pathway by orthology. The organism may not use every step.
Class: Environmental Information Processing > Membrane transport

The phosphoenolpyruvate (PEP)-dependent phosphotransferase system (PTS) is a major mechanism used by bacteria for uptake of carbohydrates, particularly hexoses, hexitols, and disaccharides, where the source of energy is from PEP. The PTS consists of two general components, enzyme I (EI) and histidine phosphocarrier protein (HPr), and of membrane-bound sugar specific permeases (enzymes II). Each enzyme II (EII) complex consists of one or two hydrophobic integral membrane domains (domains C and D) and two hydrophilic domains (domains A and B). EII complexes may exist as distinct proteins or as a single multidomain protein. The PTS catalyzes the uptake of carbohydrates and their conversion into their respective phosphoesters during transport. There are four successive phosphoryl transfers in the PTS. Initial autophosphorylation of EI, using PEP as a substrate, is followed by transfer of the phosphoryl group from EI to HPr. EIIA catalyzes the self-phosphoryl transfer from HPr after which the phosphoryl group is transferred to histidine or cysteine residues of EIIB. The sugar is transported through the membrane-bound EIIC and is phosphorylated by the appropriate sugar-specific EIIB.

## Interactions and regulation (reference wiring, genes placed by orthology)
* Key: -> activation, -| inhibition, => induced expression, =| repressed expression, --- binding, -+- dissociation, ..> indirect effect, -/- lost interaction, ... state change.
* ptsI -> ptsH (phosphorylation)
* ptsH -> crr; nagE; the complex of OI982_13235 [malX] + crr; the complex of ascF + crr; the complex of treB + crr; the complex of murP + crr; the complex of chbC + OI982_07655 [celA] + chbA; the complex of OI982_01375 [manZ] + OI982_01380 [manY] + manX; the complex of agaV + OI982_14270 [agaE] + agaW + agaF; agaF; the complex of sgcB + sgcC + OI982_05420 [gatA]; the complex of OI982_04230 [ulaA] + OI982_04220 [ulaC] + OI982_04225 [ulaB] (phosphorylation)
* crr is linked to D-Glucose 6-phosphate (relation type not given)
* The complex of OI982_01375 [manZ] + OI982_01380 [manY] + manX is linked to D-Mannose 6-phosphate (relation type not given)
* nagE is linked to N-Acetyl-D-glucosamine 6-phosphate (relation type not given)
* The complex of OI982_13235 [malX] + crr is linked to Maltose 6'-phosphate/D-Glucose 6-phosphate (relation type not given)
* The complex of ascF + crr is linked to Arbutin 6-phosphate/Salicin 6-phosphate/6-Phospho-beta-D-glucosyl-(1,4)-D-glucose (relation type not given)
* agaF is linked to D-Galactosamine 6-phosphate (relation type not given)
* The complex of agaV + OI982_14270 [agaE] + agaW + agaF is linked to N-Acetyl-D-galactosamine 6-phosphate (relation type not given)
* The complex of murP + crr is linked to N-Acetylmuramic acid 6-phosphate (relation type not given)
* The complex of treB + crr is linked to alpha,alpha'-Trehalose 6-phosphate (relation type not given)
* The complex of sgcB + sgcC + OI982_05420 [gatA] is linked to Galactitol 1-phosphate (relation type not given)
* The complex of OI982_04230 [ulaA] + OI982_04220 [ulaC] + OI982_04225 [ulaB] is linked to L-Ascorbate 6-phosphate (relation type not given)
* The complex of chbC + OI982_07655 [celA] + chbA is linked to N,N'-Diacetylchitobiose 6'-phosphate/6-Phospho-beta-D-glucosyl-(1,4)-D-glucose (relation type not given)
* D-Glucose is linked to crr (relation type not given)
* D-Mannose is linked to the complex of OI982_01375 [manZ] + OI982_01380 [manY] + manX (relation type not given)
* fruK is linked to beta-D-Fructose 1,6-bisphosphate (relation type not given)
* N-Acetyl-D-glucosamine is linked to nagE (relation type not given)
* Maltose/D-Glucose is linked to the complex of OI982_13235 [malX] + crr (relation type not given)
* ptsP -> npr (phosphorylation)
* npr -> ptsN (phosphorylation)
* Arbutin/Salicin/Cellobiose is linked to the complex of ascF + crr (relation type not given)
* N-Acetyl-D-galactosamine is linked to the complex of agaV + OI982_14270 [agaE] + agaW + agaF (relation type not given)
* D-Galactosamine is linked to agaF (relation type not given)
* Nitrogen is linked to ptsN (relation type not given)
* alpha,alpha-Trehalose is linked to the complex of treB + crr (relation type not given)
* N-Acetylmuramate is linked to the complex of murP + crr (relation type not given)
* Galactitol is linked to the complex of sgcB + sgcC + OI982_05420 [gatA] (relation type not given)
* Ascorbate is linked to the complex of OI982_04230 [ulaA] + OI982_04220 [ulaC] + OI982_04225 [ulaB] (relation type not given)
* Cellobiose/Chitobiose is linked to the complex of chbC + OI982_07655 [celA] + chbA (relation type not given)

## Genes
* ptsI (OI982_20460): phosphoenolpyruvate-protein phosphotransferase PtsI [K08483; EC 2.7.3.9]
* ptsH (OI982_20465): phosphocarrier protein Hpr [K02784]
* crr (OI982_20455): PTS glucose transporter subunit IIA [K02777; EC 2.7.1.-]
* nagE (OI982_07215): N-acetylglucosamine-specific PTS transporter subunit IIBC [K02804; EC 2.7.1.193]
* OI982_13235: PTS transporter subunit EIIC [K02791; EC 2.7.1.199, 2.7.1.208]
* ascF (OI982_05725): PTS cellobiose/arbutin/salicin transporter subunit IIBC [K02753; EC 2.7.1.-]
* treB (OI982_18175): PTS trehalose transporter subunit IIBC [K02819; EC 2.7.1.201]
* murP (OI982_14405): PTS N-acetylmuramic acid transporter subunit IIBC [K11192; EC 2.7.1.192]
* chbA (OI982_07645): PTS N,N'-diacetylchitobiose transporter subunit IIA [K02759; EC 2.7.1.196, 2.7.1.205]
* OI982_07655: PTS sugar transporter subunit IIB [K02760; EC 2.7.1.196, 2.7.1.205]
* chbC (OI982_07650): PTS N,N'-diacetylchitobiose transporter subunit IIC [K02761]
* manX (OI982_01385): PTS mannose transporter subunit IIAB [K02794; EC 2.7.1.191]
* OI982_01380: PTS mannose/fructose/sorbose transporter subunit IIC [K02795]
* OI982_01375: PTS mannose transporter subunit IID [K02796]
* agaF (OI982_14275): PTS galactosamine/N-acetylgalactosamine transporter subunit IIA [K02744; EC 2.7.1.-]
* agaV (OI982_14260): PTS N-acetylgalactosamine transporter subunit IIB [K02745; EC 2.7.1.-]
* agaW (OI982_14265): PTS N-acetylgalactosamine transporter subunit IIC [K02746]
* OI982_14270: PTS system mannose/fructose/sorbose family transporter subunit IID [K02747]
* OI982_05420: PTS sugar transporter subunit IIA [K02773; EC 2.7.1.200]
* sgcB (OI982_05435): PTS sugar transporter subunit IIB SgcB [K02774; EC 2.7.1.200]
* sgcC (OI982_05430): PTS sugar transporter subunit IIC SgcC [K02775]
* OI982_04220: PTS sugar transporter subunit IIA [K02821; EC 2.7.1.194]
* OI982_04225: PTS sugar transporter subunit IIB [K02822; EC 2.7.1.194]
* OI982_04230: PTS ascorbate transporter subunit IIC [K03475]
* fruK (OI982_00200): 1-phosphofructokinase [K00882; EC 2.7.1.56]
* ptsP (OI982_08740): phosphoenolpyruvate--protein phosphotransferase [K08484; EC 2.7.3.9]
* npr (OI982_09655): PTS phosphocarrier protein NPr [K08485]
* ptsN (OI982_09645): PTS IIA-like nitrogen regulatory protein PtsN [K02806; EC 2.7.1.-]
